Fructose and mannose metabolism in Homo sapiens
Subsystem of blankName (saracardoso/Metabolic_Models), a genome-scale metabolic model of Homo sapiens. It holds 17 reactions and 27 genes.

1. MAR00454, EC 2.7.1.28
   ATP + glyceraldehyde → ADP + GAP + H+  (cytosol)
   Evidence: PMID 12125098
   KEGG R01059; MetaNetX MNXR104940 Closed in the default model.

2. MAR04315, EC 1.1.1.14
   D-glucitol + NAD+ → fructose + H+ + NADH  (cytosol)
   Genes: SORD
   KEGG R00875; MetaNetX MNXR104283 Closed in the default model.

3. MAR04319, EC 2.7.1.1
   ATP + fructose → ADP + fructose-6-phosphate + H+  (cytosol)
   Genes: HKDC1 or HK1 or HK2 or HK3
   Evidence: PMID 16906315, 7061426, 7150652, 8717435
   KEGG R00760; MetaNetX MNXR100614 Closed in the default model.

4. MAR04297, EC 2.7.1.105
   ATP + fructose-6-phosphate → ADP + fructose-2,6-bisphosphate + H+  (cytosol)
   Genes: PFKFB4 or PFKFB2 or PFKFB1 or PFKFB3
   Evidence: PMID 7506254, 7688733
   KEGG R00757; MetaNetX MNXR102508 Closed in the default model.

5. MAR04706, EC 3.1.3.46, 3.1.3.11
   fructose-2,6-bisphosphate + H2O → fructose-6-phosphate + Pi  (cytosol)
   Genes: TIGAR or DLX4 or PFKFB4 or PFKFB2 or PFKFB1 or PFKFB3
   Evidence: PMID 11245921, 12379646, 15170386, 15581487, 16316985, 2837207
   KEGG R00763; MetaNetX MNXR106671, MNXR99466 Closed in the default model.

6. MAR04383, EC 5.3.1.8
   fructose-6-phosphate → mannose-6-phosphate  (cytosol)
   Genes: MPI
   Evidence: PMID 10571009, 12231825, 15033941, 2085314, 7702210, 8381960
   KEGG R00772; MetaNetX MNXR101382, MNXR106679 Closed in the default model.

7. MAR04385, EC 5.4.2.8
   mannose-6-phosphate → mannose-1-phosphate  (cytosol)
   Genes: POLR3H or PMM1 or PMM2
   Evidence: PMID 10593562, 12889654, 15361947
   KEGG R01818; MetaNetX MNXR101729

8. MAR04386, EC 2.7.7.22, 2.7.7.13
   GDP + H+ + mannose-1-phosphate → GDP-mannose + Pi  (cytosol)
   Genes: GMPPA or RNF123 or GMPPB or AMIGO3
   Evidence: PMID 13876695
   KEGG R00883; MetaNetX MNXR101376

9. MAR04399, EC 4.2.1.47
   GDP-mannose → GDP-4-dehydro-6-deoxy-D-mannose + H2O  (cytosol)
   Genes: GMDS
   Evidence: PMID 9893952
   KEGG R00888; MetaNetX MNXR100377 Closed in the default model.

10. MAR04400, EC 1.1.1.271
   GDP-4-dehydro-6-deoxy-D-mannose + H+ + NADH → GDP-L-fucose + NAD+  (cytosol)
   Genes: GFUS
   Evidence: PMID 10410995, 2428310, 9603974
   KEGG R05692; MetaNetX MNXR100108, MNXR105384 Closed in the default model.

11. MAR04401, EC 2.7.7.30
   GDP-L-fucose + PPi ⇌ GTP + H+ + L-fucose-1-phosphate  (cytosol)
   Genes: TNNI3K or FPGT or FPGT-TNNI3K
   Evidence: PMID 5646162, 6251080
   KEGG R01951; MetaNetX MNXR99061

12. MAR04402, EC 2.7.1.52
   6-deoxy-L-galactose + ATP ⇌ ADP + H+ + L-fucose-1-phosphate  (cytosol)
   Genes: FCSK
   Evidence: PMID 12056818, 12413479
   KEGG R03161; MetaNetX MNXR107992, MNXR99595

13. MAR08768, EC 1.1.1.271
   GDP-4-dehydro-6-deoxy-D-mannose + H+ + NADPH → GDP-L-fucose + NADP+  (cytosol)
   Genes: GFUS
   KEGG R05692; MetaNetX MNXR100108 Closed in the default model.

14. MAR04387, EC 2.7.7.13
   GTP + H+ + mannose-1-phosphate → GDP-mannose + PPi  (cytosol)
   Genes: GMPPA or GMPPB or AMIGO3
   Evidence: PMID 10025667, 8549746, 9451026
   KEGG R00885; MetaNetX MNXR101375 Closed in the default model.

15. MAR04316, EC 1.1.1.21
   D-glucitol + NADP+ ⇌ glucose + H+ + NADPH  (cytosol)
   Genes: AKR1B1 or AKR1B10
   KEGG R01787; MetaNetX MNXR104287

16. MAR04490, EC 2.7.1.1
   ATP + mannose → ADP + H+ + mannose-6-phosphate  (cytosol)
   Genes: HKDC1 or HK1 or HK2 or HK3
   Evidence: PMID 16906315, 7061426, 7150652, 8717435
   KEGG R01326; MetaNetX MNXR95795

17. Aldehyde Reductase (MAR02779), EC 1.1.1.21
   D-glucitol + NAD+ → glucose + H+ + NADH  (cytosol)
   Evidence: PMID 9537432
   MetaNetX MNXR103511 Closed in the default model.